Histidine metabolism - Curtobacterium flaccumfaciens AGQB46
KEGG pathway cpoi00340
Organism: Curtobacterium flaccumfaciens AGQB46 (Prokaryotes > Bacteria > Actinomycetota > Curtobacterium)
Projected from a reference pathway through KEGG orthologs, so not all of it need apply to this organism.
Only part of this genome's gene assignments is listed here.
Class: Metabolism > Amino acid metabolism

## Histidine biosynthesis, PRPP => histidine (module M00026, complete in this genome)
(1) 5-Phospho-alpha-D-ribose 1-diphosphate <=> 1-(5-Phospho-D-ribosyl)-ATP. 1-(5-Phospho-D-ribosyl)-ATP + Diphosphate <=> ATP + 5-Phospho-alpha-D-ribose 1-diphosphate (R01071, EC 2.4.2.17). Catalysed by ATP phosphoribosyltransferase: hisG (OE229_12315).
(2) 1-(5-Phospho-D-ribosyl)-ATP => Phosphoribosyl-AMP. Reaction R04035.
(3) Phosphoribosyl-AMP => 5-(5-Phospho-D-ribosylaminoformimino)-1-(5-phosphoribosyl)-imidazole-4-carboxamide. Phosphoribosyl-AMP + H2O <=> 5-(5-Phospho-D-ribosylaminoformimino)-1-(5-phosphoribosyl)-imidazole-4-carboxamide (R04037, EC 3.5.4.19). Catalysed by phosphoribosyl-AMP cyclohydrolase: hisI (OE229_12305).
(4) 5-(5-Phospho-D-ribosylaminoformimino)-1-(5-phosphoribosyl)-imidazole-4-carboxamide <=> N-(5'-Phospho-D-1'-ribulosylformimino)-5-amino-1-(5''-phospho-D-ribosyl)-4-imidazolecarboxamide (R04640, EC 5.3.1.16). Catalysed by phosphoribosyl isomerase A: priA (OE229_08565).
(5) N-(5'-Phospho-D-1'-ribulosylformimino)-5-amino-1-(5''-phospho-D-ribosyl)-4-imidazolecarboxamide => D-erythro-1-(Imidazol-4-yl)glycerol 3-phosphate. N-(5'-Phospho-D-1'-ribulosylformimino)-5-amino-1-(5''-phospho-D-ribosyl)-4-imidazolecarboxamide + L-Glutamine <=> D-erythro-1-(Imidazol-4-yl)glycerol 3-phosphate + 1-(5'-Phosphoribosyl)-5-amino-4-imidazolecarboxamide + L-Glutamate (R04558, EC 4.3.2.10). Catalysed by imidazole glycerol-phosphate synthase subunit HisF: hisF (OE229_12310); imidazole glycerol-phosphate synthase subunit HisH: hisH (OE229_08560).
(6) D-erythro-1-(Imidazol-4-yl)glycerol 3-phosphate => 3-(Imidazol-4-yl)-2-oxopropyl phosphate. D-erythro-1-(Imidazol-4-yl)glycerol 3-phosphate <=> 3-(Imidazol-4-yl)-2-oxopropyl phosphate + H2O (R03457, EC 4.2.1.19). Catalysed by imidazoleglycerol-phosphate dehydratase: hisB (OE229_08555).
(7) 3-(Imidazol-4-yl)-2-oxopropyl phosphate <=> L-Histidinol phosphate. Reaction R03243.
(8) L-Histidinol phosphate => L-Histidinol. L-Histidinol phosphate + H2O <=> L-Histidinol + Orthophosphate (R03013, EC 3.1.3.15). Catalysed by histidinol-phosphatase: hisN (OE229_13035).
(9) L-Histidinol => L-Histidinal. L-Histidinol + NAD+ <=> L-Histidinal + NADH + H+ (R03012, EC 1.1.1.23). Catalysed by histidinol dehydrogenase: hisD (OE229_09900).
(10) L-Histidinal => L-Histidine. L-Histidinal + H2O + NAD+ <=> L-Histidine + NADH + H+ (R01163, EC 1.1.1.23). Catalysed by histidinol dehydrogenase: hisD.

## Modules complete in this genome
Histidine biosynthesis, PRPP => histidine (M00026)
